One subsystem of L_lactis_NZ9000 (DriesClose/Validation-PaRMMoSaHN), a genome-scale metabolic model of an organism or community that the file does not name: 53 reactions and 3 genes.

1. Succinyl-CoA:acetyl-CoA C-acyltransferase, EC 2.3.1.9, 2.3.1.16
   CoA + 3-Oxoadipyl-CoA → Acetyl-CoA + Succinyl-CoA  (cytosol)
   Genes: KDHFCO_04870

2. acetyl-CoA:propanoyl-CoA 2-C-acetyltransferase, EC 2.3.1.9, 2.3.1.16
   Acetyl-CoA + Propionyl-CoA ⇌ CoA + 2-Methylacetoacetyl-CoA  (cytosol)
   Genes: KDHFCO_04870

3. butanoyl-CoA:acetyl-CoA C-butanoyltransferase, EC 2.3.1.9, 2.3.1.16
   Acetyl-CoA + Butyryl-CoA ⇌ CoA + 3-Oxohexanoyl-CoA  (cytosol)
   Genes: KDHFCO_04870

4. Octanoyl-CoA:acetyl-CoA C-acyltransferase, EC 2.3.1.9, 2.3.1.16
   Acetyl-CoA + Octanoyl-CoA ⇌ CoA + 3-Oxodecanoyl-CoA  (cytosol)
   Genes: KDHFCO_04870

5. myristoyl-CoA:acetylCoA C-myristoyltransferase, EC 2.3.1.9, 2.3.1.16
   Acetyl-CoA + Myristoyl-CoA ⇌ CoA + 3-Oxopalmitoyl-CoA  (cytosol)
   Genes: KDHFCO_04870

6. Decanoyl-CoA:acetyl-CoA C-acyltransferase, EC 2.3.1.9, 2.3.1.16
   Acetyl-CoA + Decanoyl-CoA ⇌ CoA + 3-Oxododecanoyl-CoA  (cytosol)
   Genes: KDHFCO_04870

7. Hexanoyl-CoA:acetyl-CoA C-acyltransferase, EC 2.3.1.9, 2.3.1.16
   Acetyl-CoA + Hexanoyl-CoA ⇌ CoA + 3-Oxooctanoyl-CoA  (cytosol)
   Genes: KDHFCO_04870

8. rxn03796, EC 2.3.1.9, 2.3.1.16
   CoA + Benzoyl acetyl-CoA ⇌ H+ + Acetyl-CoA + Benzoyl-CoA  (cytosol)
   Genes: KDHFCO_04870

9. Acyl-CoA:acetyl-CoA C-acyltransferase, EC 2.3.1.9, 2.3.1.16
   Acetyl-CoA + Acyl-CoA ⇌ CoA + 3-Oxoacyl-CoA  (cytosol)
   Genes: KDHFCO_04870

10. Lauroyl-CoA:acetyl-CoA C-acyltransferase, EC 2.3.1.9, 2.3.1.16
   Acetyl-CoA + Lauroyl-CoA ⇌ CoA + 3-Oxotetradecanoyl-CoA  (cytosol)
   Genes: KDHFCO_04870

11. rxn07681, EC 2.3.1.9, 2.3.1.16
   Acetyl-CoA + OPC6-CoA ⇌ CoA + 3-Oxo-OPC8-CoA  (cytosol)
   Genes: KDHFCO_04870

12. rxn07685, EC 2.3.1.9, 2.3.1.16
   Acetyl-CoA + OPC4-CoA ⇌ CoA + 3-Oxo-OPC6-CoA  (cytosol)
   Genes: KDHFCO_04870

13. rxn07689, EC 2.3.1.9, 2.3.1.16
   Acetyl-CoA + (+)-7-Isojasmonic acid CoA ⇌ CoA + 3-Oxo-OPC4-CoA  (cytosol)
   Genes: KDHFCO_04870

14. rxn07727, EC 2.3.1.9, 2.3.1.16
   Acetyl-CoA + (4Z,7Z,10Z,13Z,16Z,19Z)-Docosahexaenoyl-CoA ⇌ CoA + (6Z,9Z,12Z,15Z,18Z,21Z)-3-Oxotetracosahexa-6,9,12,15,18,21-enoyl-CoA  (cytosol)
   Genes: KDHFCO_04870

15. rxn07743, EC 2.3.1.9, 2.3.1.16
   Acetyl-CoA + (4Z,7Z,10Z,13Z,16Z)-Docosapentaenoyl-CoA ⇌ CoA + (6Z,9Z,12Z,15Z,18Z)-3-Oxotetracosapenta-6,9,12,15,18-enoyl-CoA  (cytosol)
   Genes: KDHFCO_04870

16. 7-methyl-3-oxo-6-octenoyl-CoA:acetyl-CoA C-acyltransferase, EC 2.3.1.9, 2.3.1.16
   CoA + 7-Methyl-3-oxo-6-octenoyl-CoA ⇌ Acetyl-CoA + 5-Methylhex-4-enoyl-CoA  (cytosol)
   Genes: KDHFCO_04870

17. 3-methylcrotonyl-CoA:acetyl-CoA C-acyltransferase, EC 2.3.1.9, 2.3.1.16
   CoA + 5-Methyl-3-oxo-4-hexenoyl-CoA ⇌ H+ + Acetyl-CoA + Dimethylacryloyl-CoA  (cytosol)
   Genes: KDHFCO_04870

18. Butanoate:CoA ligase (AMP-forming), EC 6.2.1.2, 6.2.1.3
   ATP + CoA + Butyrate → PPi + H+ + AMP + Butyryl-CoA  (cytosol)
   Genes: KDHFCO_09475

19. Palmitate:CoA ligase (AMP-forming), EC 6.2.1.2, 6.2.1.3
   ATP + CoA + Palmitate → PPi + H+ + AMP + Palmitoyl-CoA  (cytosol)
   Genes: KDHFCO_09475

20. acetyl-CoA C-acyltransferase, putative / 3-ketoacyl-CoA thiolase, putative, EC 2.3.1.9, 2.3.1.16
   CoA + 3alpha,7alpha-Dihydroxy-5beta-24-oxocholestanoyl-CoA → Propionyl-CoA + Chenodeoxyglycocholoyl-CoA  (cytosol)
   Genes: KDHFCO_04870

21. FACOAL140(ISO), EC 6.2.1.2, 6.2.1.3
   ATP + CoA + fa1 → PPi + AMP + fa1coa  (cytosol)
   Genes: KDHFCO_09475

22. FACOAL150(anteiso), EC 6.2.1.2, 6.2.1.3
   ATP + CoA + fa4 → PPi + AMP + fa4coa  (cytosol)
   Genes: KDHFCO_09475

23. FACOAL150(ISO), EC 6.2.1.2, 6.2.1.3
   ATP + CoA + fa3 → PPi + AMP + fa3coa  (cytosol)
   Genes: KDHFCO_09475

24. FACOAL160(ISO), EC 6.2.1.2, 6.2.1.3
   ATP + CoA + fa6 → PPi + AMP + fa6coa  (cytosol)
   Genes: KDHFCO_09475

25. FACOAL170(anteiso), EC 6.2.1.2, 6.2.1.3
   ATP + CoA + fa12 → PPi + AMP + fa12coa  (cytosol)
   Genes: KDHFCO_09475

26. FACOAL170(ISO), EC 6.2.1.2, 6.2.1.3
   ATP + CoA + fa11 → PPi + AMP + fa11coa  (cytosol)
   Genes: KDHFCO_09475

27. acyl-coenzyme A ligase, EC 6.2.1.2, 6.2.1.3
   ATP + CoA + Myristic acid → PPi + H+ + AMP + Myristoyl-CoA  (cytosol)
   Genes: KDHFCO_09475

28. fatty-acid-CoA ligase (decanoate transport via vectoral Co-A coupling), EC 6.2.1.2, 6.2.1.3
   ATP [cytosol] + CoA [cytosol] + H+ [extracellular space] + Decanoate [extracellular space] → PPi [cytosol] + 2 H+ [cytosol] + AMP [cytosol] + Decanoyl-CoA [cytosol]
   Genes: KDHFCO_09475

29. fatty-acid-CoA ligase (dodecanoate transport via vectoral Co-A coupling), EC 6.2.1.2, 6.2.1.3
   ATP [cytosol] + CoA [cytosol] + H+ [extracellular space] + ddca [extracellular space] → PPi [cytosol] + 2 H+ [cytosol] + AMP [cytosol] + Lauroyl-CoA [cytosol]
   Genes: KDHFCO_09475

30. fatty-acid-CoA ligase (tetradecanoate transport via vectoral Co-A coupling), EC 6.2.1.2, 6.2.1.3
   ATP [cytosol] + CoA [cytosol] + H+ [extracellular space] + Myristic acid [extracellular space] → PPi [cytosol] + 2 H+ [cytosol] + AMP [cytosol] + Myristoyl-CoA [cytosol]
   Genes: KDHFCO_09475

31. fatty-acid-CoA ligase (tetradecenoate transport via vectoral Co-A coupling), EC 6.2.1.2, 6.2.1.3
   ATP [cytosol] + CoA [cytosol] + H+ [extracellular space] + tetradecenoate [extracellular space] → PPi [cytosol] + H+ [cytosol] + AMP [cytosol] + Tetradecenoyl-CoA [cytosol]
   Genes: KDHFCO_09475

32. fatty-acid-CoA ligase (hexadecanoate transport via vectoral Co-A coupling), EC 6.2.1.2, 6.2.1.3
   ATP [cytosol] + CoA [cytosol] + H+ [extracellular space] + Palmitate [extracellular space] → PPi [cytosol] + 2 H+ [cytosol] + AMP [cytosol] + Palmitoyl-CoA [cytosol]
   Genes: KDHFCO_09475

33. fatty-acid-CoA ligase (hexadecenoate transport via vectoral Co-A coupling), EC 6.2.1.2, 6.2.1.3
   ATP [cytosol] + CoA [cytosol] + H+ [extracellular space] + hexadecenoate [extracellular space] → PPi [cytosol] + H+ [cytosol] + AMP [cytosol] + Hexadecenoyl-CoA [cytosol]
   Genes: KDHFCO_09475

34. fatty-acid-CoA ligase (octadecanoate transport via vectoral Co-A coupling), EC 6.2.1.2, 6.2.1.3
   ATP [cytosol] + CoA [cytosol] + H+ [extracellular space] + ocdca [extracellular space] → PPi [cytosol] + 2 H+ [cytosol] + AMP [cytosol] + strcoa [cytosol]
   Genes: KDHFCO_09475

35. fatty-acid-CoA ligase (octadecenoate transport via vectoral Co-A coupling), EC 6.2.1.2, 6.2.1.3
   ATP [cytosol] + CoA [cytosol] + H+ [extracellular space] + octadecenoate [extracellular space] → PPi [cytosol] + H+ [cytosol] + AMP [cytosol] + Octadecenoyl-CoA [cytosol]
   Genes: KDHFCO_09475

36. fatty-acid-CoA ligase (hexanoate transport via vectoral Co-A coupling), EC 6.2.1.2, 6.2.1.3
   ATP [cytosol] + CoA [cytosol] + H+ [extracellular space] + Hexanoate [extracellular space] → PPi [cytosol] + 2 H+ [cytosol] + AMP [cytosol] + Hexanoyl-CoA [cytosol]
   Genes: KDHFCO_09475

37. fatty-acid-CoA ligase (octanoate transport via vectoral Co-A coupling), EC 6.2.1.2, 6.2.1.3
   ATP [cytosol] + CoA [cytosol] + H+ [extracellular space] + octanoate [extracellular space] → PPi [cytosol] + 2 H+ [cytosol] + AMP [cytosol] + Octanoyl-CoA [cytosol]
   Genes: KDHFCO_09475

38. 3-ketoacyl-CoA thiolase, EC 2.3.1.9, 2.3.1.16
   CoA + 3-Oxostearoyl-CoA → H+ + Acetyl-CoA + Palmitoyl-CoA  (cytosol)
   Genes: KDHFCO_04870

39. octanoyl-CoA ligase, EC 6.2.1.2, 6.2.1.3
   ATP + CoA + octanoate → PPi + H+ + AMP + Octanoyl-CoA  (cytosol)
   Genes: KDHFCO_09475

40. fatty-acid--CoA ligase (octadecynoate), EC 6.2.1.2, 6.2.1.3
   ATP + CoA + octadecynoate → PPi + AMP + Octadecynoyl-CoA  (cytosol)
   Genes: KDHFCO_09475

41. acyl-coenzyme A ligase, EC 6.2.1.2, 6.2.1.3
   ATP + CoA + ocdca → PPi + H+ + AMP + strcoa  (cytosol)
   Genes: KDHFCO_09475

42. acyl-coenzyme A ligase, EC 6.2.1.2, 6.2.1.3
   ATP + CoA + ddca → PPi + H+ + AMP + Lauroyl-CoA  (cytosol)
   Genes: KDHFCO_09475

43. fatty-acid--CoA ligase (decanoate), peroxisomal, EC 6.2.1.2, 6.2.1.3
   ATP + CoA + Decanoate → PPi + H+ + AMP + Decanoyl-CoA  (cytosol)
   Genes: KDHFCO_09475

44. fatty-acid--CoA ligase (Iso-C16:1), EC 6.2.1.2, 6.2.1.3
   ATP + CoA + Fatty acid (Iso-C16:1) ⇌ PPi + H+ + AMP + Iso-C16:1 CoA  (cytosol)
   Genes: KDHFCO_09475

45. fatty-acid--CoA ligase (anteiso-C17:1), EC 6.2.1.2, 6.2.1.3
   ATP + CoA + Fatty acid (Anteiso-C17:1) ⇌ PPi + H+ + AMP + Anteiso-C17:1 CoA  (cytosol)
   Genes: KDHFCO_09475

46. fatty-acid--CoA ligase (Iso-C17:1), EC 6.2.1.2, 6.2.1.3
   ATP + CoA + Fatty acid (Iso-C17:1) ⇌ PPi + H+ + AMP + Iso-C17:1 CoA  (cytosol)
   Genes: KDHFCO_09475

47. fatty-acid--CoA ligase (Iso-C14:0), EC 6.2.1.2, 6.2.1.3
   ATP + CoA + fa1 → PPi + AMP + Iso-C14:0 CoA  (cytosol)
   Genes: KDHFCO_09475

48. fatty-acid--CoA ligase (anteiso-C15:0), EC 6.2.1.2, 6.2.1.3
   ATP + CoA + fa4 → PPi + AMP + Anteiso-C15:0 CoA  (cytosol)
   Genes: KDHFCO_09475

49. fatty-acid--CoA ligase (Iso-C15:0), EC 6.2.1.2, 6.2.1.3
   ATP + CoA + fa3 → PPi + AMP + Iso-C15:0 CoA  (cytosol)
   Genes: KDHFCO_09475

50. fatty-acid--CoA ligase (Iso-C16:0), EC 6.2.1.2, 6.2.1.3
   ATP + CoA + fa6 → PPi + AMP + Iso-C16:0 CoA  (cytosol)
   Genes: KDHFCO_09475

51. fatty-acid--CoA ligase (Iso-C17:0), EC 6.2.1.2, 6.2.1.3
   ATP + CoA + fa11 → PPi + AMP + Iso-C17:0 CoA  (cytosol)
   Genes: KDHFCO_09475

52. acyl coa transferase (c18:1(c9)), EC 6.2.1.2, 6.2.1.3
   ATP + CoA + Oleate → PPi + H+ + AMP + cis-octadec-9-enoyl-coa  (cytosol)
   Genes: KDHFCO_09475

53. 3-Hydroxy-2-methylpropanoate:NAD+ oxidoreductase, EC 1.1.1.31
   NAD + (2R)-3-hydroxy-2-methylpropanoate ⇌ H+ + NADH + (2S)-2-methyl-3-oxopropanoate  (cytosol)
   Genes: KDHFCO_12975

Genes: KDHFCO_04870, KDHFCO_09475, KDHFCO_12975

Subsystem: fatty acid salvage